AGORA 1.03 Veillonella parvula Te3, DSM 2008: Pyrimidine catabolism
Organism: Veillonella parvula Te3, DSM 2008
12 reactions and 6 genes.

1. DCMP Deaminase (DCMPDA), EC 3.5.4.12
   dCMP + H2O + H+ <-> dUMP + Ammonium  (cytosol)
   Genes: 479436.15.peg.955

2. 5-Nucleotidase (dUMP) (NTD1), EC 3.1.3.5, 3.1.3.89
   dUMP + H2O -> Deoxyuridine + phosphate  (cytosol)
   Genes: 479436.15.peg.1041

3. Deoxycytidine Deaminase (DCYTD), EC 3.5.4.5
   Deoxycytidine + H2O + H+ -> Deoxyuridine + Ammonium  (cytosol)
   Genes: 479436.15.peg.407

4. Dihydropyrimidinase (5, 6-Dihydrouracil) (DHPM1), EC 3.5.2.2
   5,6-dihydrouracil + H2O -> N-carbamoyl-beta-alaninate + H+  (cytosol)
   Genes: 479436.15.peg.1258

5. Dihydropyrimidinase (Dihydrothymine) (DHPM2), EC 3.5.2.2
   5,6-dihydrothymine + H2O -> 3-Ureidoisobutyrate + H+  (cytosol)
   Genes: 479436.15.peg.1258

6. DUTP Diphosphatase (DUTPDP), EC 3.6.1.-, 3.6.1.23, 3.6.1.9
   dUTP + H2O -> dUMP + H+ + Diphosphate  (cytosol)
   Genes: 479436.15.peg.763

7. 5-Nucleotidase (UMP) (NTD2), EC 3.1.3.5
   H2O + UMP -> phosphate + Uridine  (cytosol)

8. Pyrimidine-Nucleoside Phosphorylase (Uracil) (PYNP2r), EC 2.4.2.2, 2.4.2.3
   phosphate + Uridine <-> alpha-D-Ribose 1-phosphate + uracil  (cytosol)
   Genes: 479436.15.peg.406

9. pyrimidine nucleoside phosphorylase cytosine (PYNP1r)
   cytosine + alpha-D-Ribose 1-phosphate <-> Cytidine + phosphate  (cytosol)
   Genes: 479436.15.peg.406

10. Cytidine Deaminase (CYTD), EC 3.5.4.5
   Cytidine + H2O + H+ -> Ammonium + Uridine  (cytosol)
   Genes: 479436.15.peg.407

11. 5-Nucleotidase (CMP) (NTD4), EC 3.1.3.5, 3.1.3.91
   CMP + H2O -> Cytidine + phosphate  (cytosol)

12. 5-Nucleotidase (dTMP) (NTD5), EC 3.1.3.35, 3.1.3.5, 3.1.3.89
   dTMP + H2O -> phosphate + Thymidine  (cytosol)